One subsystem of Path2Models BMID000000140297, a genome-scale metabolic model of Oligotropha carboxidovorans (strain ATCC 49405 / DSM 1227 / OM5): 7 reactions and 8 genes.
The model assigns no subsystems; reactions are grouped by the KEGG pathway of their KEGG reaction, so a group may be only a fragment of its pathway. Arrows are two-way because the pipeline did not curate directions.

- H2O + trans-dienelactone <=> H(+) + maleylacetate in the intracellular. 4-carboxymethylenebut-2-en-4-olide lactonohydrolase (EC 3.1.1.45), encoded by OCAR_6994 or OCAR_7059 or MetaCyc_GJPZ_1036_MONOMER or MetaCyc_GJPZ_1096_MONOMER.
- H2O + 4-carboxylatomethylenebut-2-en-4-olide <=> H(+) + maleylacetate in the intracellular. 4-Carboxymethylenebut-2-en-4-olide lactonohydrolase (EC 3.1.1.45), encoded by OCAR_6994 or OCAR_7059 or MetaCyc_GJPZ_1036_MONOMER or MetaCyc_GJPZ_1096_MONOMER.
- H(+) + glycolate + Cl(-) <=> chloroacetate + H2O in the intracellular. Chloroacetic acid halidohydrolase (EC 3.8.1.10, 3.8.1.2, 3.8.1.3, 3.8.1.9), encoded by OCAR_5074 or OCAR_6018 or MetaCyc_GJPZ_2008_MONOMER or MetaCyc_GJPZ_2887_MONOMER.
- H2O + 2,5-dichloro-trans-dienelactone <=> H(+) + 2,5-dichloro-4-oxohex-2-enedioate(2-) in the intracellular. 4-carboxymethylenebut-2-en-4-olide lactonohydrolase (EC 3.1.1.45), encoded by OCAR_6994 or OCAR_7059.
- H2O + cis-2-chloro-4-carboxylatomethylenebut-2-en-1,4-olide <=> H(+) + 2-chloromaleylacetate in the intracellular. R05511 (EC 3.1.1.45), encoded by OCAR_6994 or OCAR_7059.
- H2O + protoanemonin <=> H(+) + cis-Acetylacrylate in the intracellular. Protoanemonin lactonohydrolase (EC 3.1.1.45), encoded by OCAR_6994 or OCAR_7059.
- H2O + 2,3,5-Trichlorodienelactone <=> H(+) + 2,3,5-trichloromaleylacetic acid in the intracellular. 2,3,5-trichlorodienelactone lactonohydrolase (EC 3.1.1.45), encoded by OCAR_6994 or OCAR_7059.

Subsystem: Chlorocyclohexane and chlorobenzene degradation